ModelinRefCondition_fad_c (bgoli/cbmpy-dev): Sulfolipid Biosynthesis
Organism: an organism or community that the file does not name
10 reactions.
The model file names no subsystems; reactions are grouped by the subsystem or pathway that their identifiers have in BiGG, VMH, KEGG or MetaCyc, so a group may be only a fragment of its pathway.

- H+ + UDPglucose + Sulfite => H2O + UDP-6-sulfoquinovose in the cytosol. UDP-6-sulfo-6-deoxyglucose sulfohydrolase (EC 3.13.1.1), no gene assigned.
- H2O + 1,2-Diacyl-sn-glycerol (dioctadec-9-12-dienoyl, n-C18_2) + UDP-6-sulfoquinovose => H+ + UDP + Sulfoquinovosyldiacylglycerol (n-C18_2) in the cytosol. sulfoquinovosyltransferase  (n-C18_2), no gene assigned.
- H2O + 1,2-Diacyl-sn-glycerol (dioctadecanoyl, n-C18_0) + UDP-6-sulfoquinovose => H+ + UDP + Sulfoquinovosyldiacylglycerol (n-C18_0) in the cytosol. sulfoquinovosyltransferase  (n-C18_0), no gene assigned.
- H2O + 1,2-Diacyl-sn-glycerol (dioctadec-9-enoyl, n-C18_1) + UDP-6-sulfoquinovose => H+ + UDP + Sulfoquinovosyldiacylglycerol (n-C18_1) in the cytosol. sulfoquinovosyltransferase  (n-C18_1), no gene assigned.
- H2O + 1,2-Diacyl-sn-glycerol (dioctadec-6-9-12-15-tetraenoyl, n-C18_4) + UDP-6-sulfoquinovose => H+ + UDP + Sulfoquinovosyldiacylglycerol (n-C18_4) in the cytosol. sulfoquinovosyltransferase  (n-C18_4), no gene assigned.
- H2O + 1,2-Diacyl-sn-glycerol (dioctadec-9-12-15-trienoyl, n-C18_3) + UDP-6-sulfoquinovose => H+ + UDP + Sulfoquinovosyldiacylglycerol (n-C18_3) in the cytosol. sulfoquinovosyltransferase  (n-C18_3), no gene assigned.
- H2O + 1,2-Diacyl-sn-glycerol (dihexadec-9-enoyl, n-C16_1) + UDP-6-sulfoquinovose => H+ + UDP + Sulfoquinovosyldiacylglycerol (n-C16_1) in the cytosol. sulfoquinovosyltransferase  (n-C16_1), no gene assigned.
- H2O + 1,2-Diacyl-sn-glycerol (dihexadecanoyl, n-C16_0) + UDP-6-sulfoquinovose => H+ + UDP + Sulfoquinovosyldiacylglycerol (n-C16_0) in the cytosol. sulfoquinovosyltransferase  (n-C16_0), no gene assigned.
- H2O + 1,2-Diacyl-sn-glycerol (dioctadec-11-enoyl, n-C18_1) + UDP-6-sulfoquinovose => H+ + UDP + Sulfoquinovosyldiacylglycerol (n-C18_1) in the cytosol. sulfoquinovosyltransferase  (n-C18_1), no gene assigned.
- H2O + 1,2-Diacyl-sn-glycerol (dioctadec-6-9-12-trienoyl, n-C18_3) + UDP-6-sulfoquinovose => H+ + UDP + Sulfoquinovosyldiacylglycerol (n-C18_3) in the cytosol. sulfoquinovosyltransferase  (n-C18_3), no gene assigned.